One subsystem of 382_genome (pavan-kumar-s/community_modelling), a genome-scale metabolic model of an organism or community that the file does not name: 3 reactions and 3 genes.

1. 5-aminolevulinate hydro-lyase (adding 5-aminolevulinate and cyclizing; porphobilinogen-forming), EC 4.2.1.24
   2 5-Aminolevulinate → 2 H2O + H+ + Porphobilinogen  (cytosol)
   Genes: NODE_1_3680182_3679298

2. porphobilinogen:(4-[2-carboxyethyl]-3-[carboxymethyl]pyrrol-2-yl)methyltransferase (hydrolysing), EC 2.5.1.61, 4.3.1.8
   H2O + 4 Porphobilinogen → 4 NH3 + Hydroxymethylbilane  (cytosol)
   Genes: NODE_1_2549334_2548396

3. Hydroxymethylbilane hydro-lyase(cyclizing), EC 4.2.1.75
   Hydroxymethylbilane ⇌ H2O + UroporphyrinogenIII  (cytosol)
   Genes: NODE_1_2548396_2547701

Subsystem: tetrapyrrole biosynthesis II (from glycine)